A KEGG organism pathway
Organism: Chloroflexus aurantiacus Y-400-fl (Prokaryotes > Bacteria > Chloroflexota > Chloroflexus)
Projected from a reference pathway through KEGG orthologs, so not all of it need apply to this organism.

Reaction sequence 1
Step 1: 5-Phospho-alpha-D-ribose 1-diphosphate <=> 1-(5-Phospho-D-ribosyl)-ATP. 1-(5-Phospho-D-ribosyl)-ATP + Diphosphate <=> ATP + 5-Phospho-alpha-D-ribose 1-diphosphate (R01071, EC 2.4.2.17). Catalysed by ATP phosphoribosyltransferase: Chy400_1383.
Step 2: 1-(5-Phospho-D-ribosyl)-ATP => Phosphoribosyl-AMP. 1-(5-Phospho-D-ribosyl)-ATP + H2O <=> Phosphoribosyl-AMP + Diphosphate (R04035, EC 3.6.1.31). Catalysed by phosphoribosyl-AMP cyclohydrolase / phosphoribosyl-ATP pyrophosphohydrolase: Chy400_2218.
Step 3: Phosphoribosyl-AMP => 5-(5-Phospho-D-ribosylaminoformimino)-1-(5-phosphoribosyl)-imidazole-4-carboxamide. Phosphoribosyl-AMP + H2O <=> 5-(5-Phospho-D-ribosylaminoformimino)-1-(5-phosphoribosyl)-imidazole-4-carboxamide (R04037, EC 3.5.4.19). Catalysed by phosphoribosyl-AMP cyclohydrolase / phosphoribosyl-ATP pyrophosphohydrolase: Chy400_2218.
Step 4: 5-(5-Phospho-D-ribosylaminoformimino)-1-(5-phosphoribosyl)-imidazole-4-carboxamide <=> N-(5'-Phospho-D-1'-ribulosylformimino)-5-amino-1-(5''-phospho-D-ribosyl)-4-imidazolecarboxamide (R04640, EC 5.3.1.16). Catalysed by phosphoribosylformimino-5-aminoimidazole carboxamide ribotide isomerase: Chy400_0371.
Step 5: N-(5'-Phospho-D-1'-ribulosylformimino)-5-amino-1-(5''-phospho-D-ribosyl)-4-imidazolecarboxamide => D-erythro-1-(Imidazol-4-yl)glycerol 3-phosphate. N-(5'-Phospho-D-1'-ribulosylformimino)-5-amino-1-(5''-phospho-D-ribosyl)-4-imidazolecarboxamide + L-Glutamine <=> D-erythro-1-(Imidazol-4-yl)glycerol 3-phosphate + 1-(5'-Phosphoribosyl)-5-amino-4-imidazolecarboxamide + L-Glutamate (R04558, EC 4.3.2.10). Catalysed by imidazole glycerol-phosphate synthase subunit HisF: Chy400_1978; imidazole glycerol-phosphate synthase subunit HisH: Chy400_0370.
Step 6: D-erythro-1-(Imidazol-4-yl)glycerol 3-phosphate => 3-(Imidazol-4-yl)-2-oxopropyl phosphate. D-erythro-1-(Imidazol-4-yl)glycerol 3-phosphate <=> 3-(Imidazol-4-yl)-2-oxopropyl phosphate + H2O (R03457, EC 4.2.1.19). Catalysed by imidazoleglycerol-phosphate dehydratase: Chy400_2089.
Step 7: 3-(Imidazol-4-yl)-2-oxopropyl phosphate <=> L-Histidinol phosphate. L-Histidinol phosphate + 2-Oxoglutarate <=> 3-(Imidazol-4-yl)-2-oxopropyl phosphate + L-Glutamate (R03243, EC 2.6.1.9). Catalysed by histidinol-phosphate aminotransferase: Chy400_1283, Chy400_2086.
Step 8: L-Histidinol phosphate => L-Histidinol. L-Histidinol phosphate + H2O <=> L-Histidinol + Orthophosphate (R03013, EC 3.1.3.15). Catalysed by histidinol-phosphatase: Chy400_2087.
Step 9: L-Histidinol => L-Histidinal. L-Histidinol + NAD+ <=> L-Histidinal + NADH + H+ (R03012, EC 1.1.1.23). Catalysed by histidinol dehydrogenase: Chy400_2911.
Step 10: L-Histidinal => L-Histidine. L-Histidinal + H2O + NAD+ <=> L-Histidine + NADH + H+ (R01163, EC 1.1.1.23). Catalysed by histidinol dehydrogenase: Chy400_2911.

Reaction sequence 2 (genes listed for only part of it)
Step 1: L-Histidine => Urocanate. L-Histidine <=> Urocanate + Ammonia (R01168, EC 4.3.1.3). Catalysed by histidine ammonia-lyase: Chy400_1064.
Step 2: Urocanate => 4-Imidazolone-5-propanoate. 4-Imidazolone-5-propanoate <=> Urocanate + H2O (R02914, EC 4.2.1.49). Catalysed by urocanate hydratase: Chy400_1066.
Step 3: 4-Imidazolone-5-propanoate => N-Formimino-L-glutamate. 4-Imidazolone-5-propanoate + H2O <=> N-Formimino-L-glutamate (R02288, EC 3.5.2.7). Catalysed by imidazolonepropionase: Chy400_1065.
Step 4: N-Formimino-L-glutamate => N-Formyl-L-glutamate. Reaction R02286. No gene is listed for this step.
Step 5: N-Formyl-L-glutamate => L-Glutamate. Reaction R00525. No gene is listed for this step.
  Alternative to steps 4-5: N-Formimino-L-glutamate => L-Glutamate. N-Formimino-L-glutamate + H2O <=> L-Glutamate + Formamide (R02285, EC 3.5.3.8). Catalysed by formiminoglutamase: Chy400_4115.

Further reactions
  N-Methylhistamine => Methylimidazole acetaldehyde. N-Methylhistamine + H2O + Oxygen <=> Methylimidazole acetaldehyde + Ammonia + Hydrogen peroxide (R04674, EC 1.4.3.4). Catalysed by monoamine oxidase: Chy400_1500.

Name of this pathway: Histidine metabolism - Chloroflexus aurantiacus Y-400-fl
KEGG pathway chl00340
Class: Metabolism > Amino acid metabolism

Modules complete in this genome
  Histidine biosynthesis, PRPP => histidine (M00026)
  Histidine degradation, histidine => N-formiminoglutamate => glutamate (M00045)
